EMBL GEMs Prevotella timonensis 4401737 DSM 22865 JCM 15640: 4 hydroxyphenylacetate catabolism
Organism: Prevotella timonensis 4401737 DSM 22865 JCM 15640
3 reactions and 2 genes.
The model file names no subsystems; reactions are grouped by the subsystem or pathway that their identifiers have in BiGG, VMH, KEGG or MetaCyc, so a group may be only a fragment of its pathway.

reaction | equation | compartment | EC | gene rule | PMID
4HOXPACMOF: 4 hydroxyphenylacetate 3 monooxygenase FADH2 | FADH2 + O2 + 4-Hydroxyphenylacetate -> FAD + H2O + 3-4-Dihydroxyphenylacetate | cytosol | 1.14.14.9 | BN35_RS03295 | -
DHPDO: 3 4 dihydroxyphenylacetate 2 3 dioxygenase | O2 + 3-4-Dihydroxyphenylacetate -> H+ + 2-Hydroxy-5-carboxymethylmuconate-Semialdehyde | cytosol | 1.13.11.15 | - | -
OPTCCL: 5 carboxy 2 oxohept 3 enedioate decarboxylation | H+ + 5-Carboxy-2-oxohept-3-enedioate -> CO2 + 2-Hydroxyhepta-2-4-dienedioate | cytosol | - | BN35_RS05305 | -

Genes: BN35_RS03295, BN35_RS05305